# Fructose and mannose metabolism - Listeria monocytogenes Finland 1998
KEGG pathway lms00051
Organism: Listeria monocytogenes Finland 1998 (Prokaryotes > Bacteria > Bacilli > Listeria)
The steps and any description are KEGG's general ones. This genome's genes are matched to them by orthology.
Class: Metabolism > Carbohydrate metabolism

[GDP-Man biosynthesis, Fru-6P => GDP-Man (module M01000, partly present)]
Step 1: D-Fructose 6-phosphate <=> D-Mannose 6-phosphate. D-Mannose 6-phosphate <=> D-Fructose 6-phosphate (R00772, EC 5.3.1.8). Catalysed by mannose-6-phosphate isomerase: LMLG_0316.
Step 2: D-Mannose 6-phosphate <=> D-Mannose 1-phosphate (R01818, EC 5.4.2.8). Catalysed by phosphomannomutase: LMLG_1350.
Step 3: D-Mannose 1-phosphate => GDP-mannose. Reaction R00885. No gene is listed for this step.

[Further reactions]
  D-Fructose => D-Fructose 6-phosphate. ATP + D-Fructose <=> ADP + D-Fructose 6-phosphate (R00760, EC 2.7.1.4). Catalysed by fructokinase: LMLG_1657.
  D-Fructose 6-phosphate => D-Fructose 1,6-bisphosphate. ATP + D-Fructose 6-phosphate <=> ADP + D-Fructose 1,6-bisphosphate (R00756, EC 2.7.1.11). Catalysed by 6-phosphofructokinase 1: LMLG_1758.
  D-Fructose 1,6-bisphosphate => D-Fructose 6-phosphate. D-Fructose 1,6-bisphosphate + H2O <=> D-Fructose 6-phosphate + Orthophosphate (R00762, EC 3.1.3.11). Catalysed by fructose-1,6-bisphosphatase III: LMLG_2488.
  D-Fructose 1,6-bisphosphate <=> D-Glyceraldehyde 3-phosphate. D-Fructose 1,6-bisphosphate <=> Glycerone phosphate + D-Glyceraldehyde 3-phosphate (R01068, EC 4.1.2.13). Catalysed by fructose-bisphosphate aldolase, class II: LMLG_2217, LMLG_2218, LMLG_2630.
  D-Glyceraldehyde 3-phosphate <=> Glycerone phosphate (R01015, EC 5.3.1.1). Catalysed by triosephosphate isomerase (TIM): LMLG_0703, LMLG_2113.
  D-Fructose 1-phosphate <=> Glycerone phosphate + D-Glyceraldehyde (R02568, EC 4.1.2.13). Catalysed by fructose-bisphosphate aldolase, class II: LMLG_2217, LMLG_2218, LMLG_2630.
  D-Fructose 1-phosphate => D-Fructose 1,6-bisphosphate. ATP + D-Fructose 1-phosphate <=> ADP + D-Fructose 1,6-bisphosphate (R13203, EC 2.7.1.56). Catalysed by 1-phosphofructokinase: LMLG_0332, LMLG_0935.
  D-Fructose => D-Fructose 1-phosphate. Protein N(pi)-phospho-L-histidine + D-Fructose <=> Protein histidine + D-Fructose 1-phosphate (R03232, EC 2.7.1.202). Catalysed by fructose PTS system EIIA component: LMLG_0596, LMLG_1998, LMLG_2028, LMLG_2214, LMLG_2632; fructose PTS system EIIB component: LMLG_1997, LMLG_2215; fructose PTS system EIIBC or EIIC component: LMLG_0292, LMLG_0934, LMLG_1996, LMLG_2026, LMLG_2216, LMLG_2631.
  D-Mannose => D-Mannose 6-phosphate. Protein N(pi)-phospho-L-histidine + D-Mannose <=> Protein histidine + D-Mannose 6-phosphate (R02630, EC 2.7.1.191). Catalysed by mannose PTS system EIIA component: LMLG_0153, LMLG_0434, LMLG_1621; mannose PTS system EIIAB component: LMLG_0066; mannose PTS system EIIC component: LMLG_0065, LMLG_0151, LMLG_1618; mannose PTS system EIID component: LMLG_0064, LMLG_0150, LMLG_1617.
  L-Rhamnose <=> L-Rhamnulose (R02437, EC 5.3.1.14). Catalysed by L-rhamnose isomerase: LMLG_0183.
  L-Rhamnulose => L-Rhamnulose 1-phosphate. ATP + L-Rhamnulose <=> ADP + L-Rhamnulose 1-phosphate (R03014, EC 2.7.1.5). Catalysed by rhamnulokinase: LMLG_0182.
  L-Rhamnulose 1-phosphate => (S)-Lactaldehyde + Glycerone phosphate. L-Rhamnulose 1-phosphate <=> Glycerone phosphate + (S)-Lactaldehyde (R02263, EC 4.1.2.19). Catalysed by rhamnulose-1-phosphate aldolase: LMLG_0184.
  D-Sorbitol <=> D-Fructose. D-Sorbitol + NAD+ <=> D-Fructose + NADH + H+ (R00875, EC 1.1.1.14). Catalysed by L-iditol 2-dehydrogenase: LMLG_2442, LMLG_3021, LMLG_3022.
  D-Sorbitol => Sorbitol 6-phosphate. Protein N(pi)-phospho-L-histidine + D-Sorbitol <=> Protein histidine + Sorbitol 6-phosphate (R05820, EC 2.7.1.198). Catalysed by glucitol/sorbitol PTS system EIIA component: LMLG_0505; glucitol/sorbitol PTS system EIIB component: LMLG_0506; glucitol/sorbitol PTS system EIIC component: LMLG_0507.
  L-Fuculose 1-phosphate => (S)-Lactaldehyde + Glycerone phosphate. L-Fuculose 1-phosphate <=> Glycerone phosphate + (S)-Lactaldehyde (R02262, EC 4.1.2.17). Catalysed by L-fuculose-phosphate aldolase: LMLG_0333.
  D-Allose 6-phosphate <=> D-Allulose 6-phosphate (R09030, EC 5.3.1.6). Catalysed by ribose 5-phosphate isomerase B: LMLG_0704, LMLG_1283, LMLG_1297, LMLG_1571, LMLG_2450.
  Mannitol => D-Mannitol 1-phosphate. Protein N(pi)-phospho-L-histidine + Mannitol <=> Protein histidine + D-Mannitol 1-phosphate (R02704, EC 2.7.1.197). Catalysed by mannitol PTS system EIIA component: LMLG_0228; mannitol PTS system EIICBA or EIICB component: LMLG_0226.

[Compounds on the reference map, across all species]
D-Fructose 6-phosphate; D-Fructose; GDP-mannose; Glycerone phosphate; D-Glyceraldehyde 3-phosphate; D-Mannose; (S)-Lactate; L-Sorbose; alpha-D-Glucose; D-Mannose 6-phosphate; GDP-L-fucose; D-Fructose 1,6-bisphosphate; Mannitol; (S)-Lactaldehyde; Mannan; L-Rhamnose; D-Glyceraldehyde; D-Mannose 1-phosphate; D-Mannitol 1-phosphate; beta-D-Fructose 2,6-bisphosphate; D-Sorbitol; L-Rhamnulose; GDP-D-mannuronate; L-Fucose; D-Fructose 1-phosphate; Sorbitol 6-phosphate; L-Fuculose 1-phosphate; L-Rhamnulose 1-phosphate; GDP-4-dehydro-6-deoxy-D-mannose; Fructan; D-Allose; L-Fuconate; L-Fuculose; (Alginate)n; L-Rhamnonate; L-Rhamnofuranose; 1,4-beta-D-Mannan; Sorbose 1-phosphate; D-Allose 6-phosphate; GDP-6-deoxy-D-talose; L-Fucose 1-phosphate; L-Rhamnono-1,4-lactone; GDP-6-deoxy-D-mannose; beta-D-Fructose 2-phosphate; 2-Dehydro-3-deoxy-L-fuconate; 2-Dehydro-3-deoxy-L-rhamnonate; (beta-D-Mannuronate)n; Oligouronide with 4-deoxy-alpha-L-erythro-hex-4-enopyranuronosyl group; ADP-mannose; 2-(alpha-D-Mannosyl)-3-phosphoglycerate; 2-O-(alpha-D-Mannosyl)-D-glycerate; L-Fucono-1,5-lactone; D-Allulose 6-phosphate; 2,4-Diketo-3-deoxy-L-fuconate; beta-L-Fucopyranose

[Related pathways]
  Glycolysis / Gluconeogenesis; Galactose metabolism; Amino sugar and nucleotide sugar metabolism; Pyruvate metabolism
